One subsystem of Prevotella ruminicola (ewi-byte/CowmunityModel), a genome-scale metabolic model of an organism or community that the file does not name: 3 reactions and 3 genes.
The model file names no subsystems; reactions are grouped by the subsystem or pathway that their identifiers have in BiGG, VMH, KEGG or MetaCyc, so a group may be only a fragment of its pathway.

1. (S)-malate:NAD+ oxidoreductase, EC 1.1.1.299, 1.1.1.37
   NAD + L-Malate <-> NADH + Oxaloacetate + H+  (cytosol_0)
   Genes: fig|81582.3.peg.1192 or fig|81582.3.peg.1192

2. acetyl CoA oxaloacetate C acetyltransferase thioester hydrolysing, EC 2.3.3.1, 2.3.3.16, 2.3.3.3
   H2O + Acetyl-CoA + Oxaloacetate -> CoA + H+ + Citrate  (cytosol_0)
   Genes: fig|81582.3.peg.2134

3. S malate hydro lyase fumarate forming, EC 4.2.1.2
   L-Malate <-> H2O + Fumarate  (cytosol_0)
   Genes: fig|81582.3.peg.457

Genes: fig|81582.3.peg.1192, fig|81582.3.peg.2134, fig|81582.3.peg.457

Subsystem: Citrate cycle (TCA cycle)